Gut microbiome atlas model msp_0581: Pantothenate and CoA biosynthesis
Organism: Firmicutes bacterium CAG:212 / [Clostridium] sp. 2789STDY5834871 (metagenomic species pangenome msp_0581)
11 reactions.
The model file names no subsystems; reactions are grouped by the subsystem or pathway that their identifiers have in BiGG, VMH, KEGG or MetaCyc, so a group may be only a fragment of its pathway.

- 2 Pyruvate + H+ -> CO2 + ALCTT in the cytosol. 2-Acetolactate pyruvate-lyase (carboxylating) (EC 2.2.1.6, 4.1.3.18), no gene assigned.
- NADPH + H+ + ALCTT -> NADP + 2,3-Dihydroxy-isovalerate in the cytosol. 2,3-Dihydroxy-3-methylbutanoate:NADP+ oxidoreductase (isomerizing) (EC 1.1.1.86), no gene assigned.
- 2,3-Dihydroxy-isovalerate -> H2O + 3-Methyl-2-oxobutanoate in the cytosol. 2,3-Dihydroxy-3-methylbutanoate hydro-lyase (EC 4.2.1.9), no gene assigned.
- ATP + Pantetheine -> ADP + Phosphopantetheine in the cytosol. ATP:pantothenate 4'-phosphotransferase (EC 2.7.1.33, 2.7.1.34), no gene assigned.
- ATP + Phosphopantetheine <-> PPi + Dephospho-CoA in the cytosol. ATP:pantetheine-4'-phosphate adenylyltransferase (EC 2.7.7.3), no gene assigned.
- ATP + Dephospho-CoA -> ADP + CoA in the cytosol. ATP:dephospho-CoA 3'-phosphotransferase (EC 2.7.1.24), no gene assigned.
- ATP + N-Pantothenoylcysteine <-> ADP + (R)-4'-Phosphopantothenoyl-L-cysteine in the cytosol. ATP:pantothenate 4'-phosphotransferase (EC 2.7.1.33), no gene assigned.
- H+ + (R)-4'-Phosphopantothenoyl-L-cysteine -> CO2 + Phosphopantetheine in the cytosol. N-[(R)-4'-Phosphopantothenoyl]-L-cysteine carboxy-lyase (EC 4.1.1.36), no gene assigned.
- CoA + apo-ACP -> Adenosine 3-5-bisphosphate + ACP in the cytosol. CoA:apo-[acyl-carrier-protein] pantetheinephosphotransferase (EC 2.7.8.7), no gene assigned.
- ATP + PAN -> ADP + 4-phosphopantothenate in the cytosol. ATP:pantothenate 4'-phosphotransferase (EC 2.7.1.33), no gene assigned.
- CTP + L-Cysteine + 4-phosphopantothenate -> PPi + CMP + (R)-4'-Phosphopantothenoyl-L-cysteine in the cytosol. phosphopantothenate-cysteine ligase (EC 6.3.2.5), no gene assigned.